One subsystem of SRR9206222.asm1 (Gibbons-Lab/2021_microbiome_course_data), a genome-scale metabolic model of an organism or community that the file does not name: 8 reactions and 3 genes.
The model file names no subsystems; reactions are grouped by the subsystem or pathway that their identifiers have in BiGG, VMH, KEGG or MetaCyc, so a group may be only a fragment of its pathway.

1. Carboxymycobactin secretion  to periplasm
   Carboxymycobactin T (R=8 carbon, final carbon is carboxyl group) [cytosol] + H+ [periplasm] => Carboxymycobactin T (R=8 carbon, final carbon is carboxyl group) [periplasm] + H+ [cytosol]

2. Carboxymycobactin secretion  to extracellular
   Carboxymycobactin T (R=8 carbon, final carbon is carboxyl group) [periplasm] + H+ [periplasm] => Carboxymycobactin T (R=8 carbon, final carbon is carboxyl group) [extracellular space] + H+ [cytosol]

3. Iron transport from ferric dicitrate via ABC system  periplasm
   ATP [cytosol] + Fe(III)dicitrate [periplasm] + H2O [cytosol] => ADP [cytosol] + Fe(III)dicitrate [cytosol] + H+ [cytosol] + Phosphate [cytosol]
   Genes: k141_102_49 and k141_61_6

4. Ferric dicitrate chelation
   2 Citrate + Iron (Fe3+) <=> Fe(III)dicitrate  (cytosol)
   Genes: none (spontaneous)

5. Ferrypioverdine  Pputida specific  Ton dependent transport
   Ferrypyoverdine P putida KT2440 specific [extracellular space] + H+ [periplasm] => Ferrypyoverdine P putida KT2440 specific [periplasm] + H+ [cytosol]

6. Ferrypyoverdine  dissociation reduction  Pputida specific
   2 Ferrypyoverdine P putida KT2440 specific + Reduced pyrroloquinoline-quinone <=> 2 Fe2+ + 2 H+ + Pyrroloquinoline-quinone + 2 Pyoverdine P putida specific  (periplasm)

7. Pyoverdine export system
   ATP [cytosol] + H2O [cytosol] + Pyoverdine P putida specific [periplasm] => ADP [cytosol] + H+ [cytosol] + Phosphate [cytosol] + Pyoverdine P putida specific [extracellular space]
   Genes: k141_60_114

8. Ferripyoverdine complex formation  P putida KT2440 specific
   Iron (Fe3+) + Pyoverdine P putida specific <=> Ferrypyoverdine P putida KT2440 specific  (extracellular space)
   Genes: none (spontaneous)

Subsystem: Iron uptake and metabolism